Path2Models BMID000000141800: Lipoic acid metabolism
Organism: Rhodopirellula baltica (strain SH1)
4 reactions and 3 genes.
The model assigns no subsystems; reactions are grouped by the KEGG pathway of their KEGG reaction, so a group may be only a fragment of its pathway. Arrows are two-way because the pipeline did not curate directions.

1. octanoyl-[acp]:sulfur sulfurtransferase (MNXR60507_i), EC 2.8.1.8
   2 5'-deoxyadenosine + 2 L-methionine zwitterion + Lipoyl-[acp] ⇌ 2 S-adenosyl-L-methionine + 2 a sulfur acceptor + octanoyl-[acyl-carrier protein]  (intracellular)
   Genes: RB4868
   KEGG R07768

2. protein N6-(octanoyl)lysine:sulfur sulfurtransferase (MNXR60506_i), EC 2.8.1.8
   2 5'-deoxyadenosine + 2 L-methionine zwitterion + a [lipoyl-carrier protein] N6-lipoyl-L-lysine ⇌ 2 S-adenosyl-L-methionine + Protein N6-(octanoyl)lysine + 2 a sulfur acceptor  (intracellular)
   Genes: RB4868
   KEGG R07767

3. R07771 (MNXR60509_i), EC 2.7.7.63
   AMP + a [lipoyl-carrier protein] N6-lipoyl-L-lysine ⇌ lipoyl-AMP(1-) + apoprotein  (intracellular)
   Genes: RB7072 or RB7583
   KEGG R07771

4. ATP:lipoate adenylyltransferase (MNXR8719_i), EC 2.7.7.63
   H(+) + lipoate + ATP ⇌ diphosphate(3-) + lipoyl-AMP(1-)  (intracellular)
   Genes: RB7072 or RB7583
   KEGG R07770